Cardiolipin Biosynthesis CL(12:0/12:0/15:1(9Z)/25:1(9Z)) (PW005948)

Organism: Saccharomyces cerevisiae S288C
Source: YMDB

Reactions of these enzymes among the pathway's metabolites
1. PA(12:0/12:0) + Hydrogen Ion + Cytidine triphosphate => Pyrophosphate + CDP-DG(12:0/12:0); enzyme: Phosphatidate cytidylyltransferase (CDS1), Phosphatidate cytidylyltransferase, mitochondrial (TAM41)
2. CDP-DG(12:0/12:0) + Glycerol 3-phosphate => PGP(12:0/12:0) + Hydrogen Ion + Cytidine monophosphate; enzyme: CDP-diacylglycerol--glycerol-3-phosphate 3-phosphatidyltransferase (PGS1)
3. PGP(12:0/12:0) + Water => Phosphate + PG(12:0/12:0); enzyme: Phosphatidylglycerophosphatase GEP4, mitochondrial (GEP4)
4. PG(12:0/12:0) + CDP-DG(15:1(9Z)/25:1(9Z)) => Cytidine monophosphate + Hydrogen Ion + CL(12:0/12:0/15:1(9Z)/25:1(9Z)); enzyme: Cardiolipin synthase (CRD1)
5. CL(12:0/12:0/15:1(9Z)/25:1(9Z)) => 1-MLCL(0:0/16:0/16:0/16:0); enzyme: Cld1p (N1P9W4)
6. 2-MLCL(16:0/16:0/16:0/0:0) => CL(12:0/12:0/15:1(9Z)/25:1(9Z)); enzyme: Taz1p (N1NWI7)

Proteins
Probable 1-acyl-sn-glycerol-3-phosphate acyltransferase (SLC1, YDL052C, P33333); Glycerol-3-phosphate O-acyltransferase 1 (GPT1, YBL011W, P32784); Glycerol-3-phosphate O-acyltransferase 2 (GPT2, YKR067W, P36148); Lysophospholipid acyltransferase (ALE1, YOR175C, Q08548); CDP-diacylglycerol--glycerol-3-phosphate 3-phosphatidyltransferase (PGS1, YCL004W, P25578); Phosphatidate cytidylyltransferase (CDS1, YBR029C, P38221); Cardiolipin synthase (CRD1, YDL142C, Q07560); Lipase 5 (TGL5, YOR081C, Q12043); Lipase 4 (TGL4, YKR089C, P36165); Phosphatidylglycerophosphatase GEP4, mitochondrial (GEP4, YHR100C, P38812); Taz1p (N1NWI7); Cld1p (N1P9W4); Mitochondrial distribution and morphology protein 35 (MDM35, YKL053C-A, O60200); Mitochondrial distribution and morphology protein 10 (MDM10, YAL010C, P18409); Maintenance of mitochondrial morphology protein 1 (MMM1, YLL006W, P41800); Mitochondrial distribution and morphology protein 34 (MDM34, YGL219C, P53083); Phosphatidate cytidylyltransferase, mitochondrial (TAM41, YGR046W, P53230); Protein UPS1, mitochondrial (UPS1, YLR193C, Q05776); Lysophosphatidic acid:oleoyl-CoA acyltransferase 1 (LOA1, YPR139C, Q06508); Mitochondrial distribution and morphology protein 12 (MDM12, YOL009C, Q92328)

Metabolites
Coenzyme A; Glycerol 3-phosphate; Pyrophosphate; LPA(16:0/0:0); Cytidine triphosphate; Palmityl-CoA; Dihydroxyacetone phosphate; Cytidine monophosphate; NADPH; NADP; hexadec-2-enoyl-CoA; palmitoyl-CoA; hydron; water; phosphate; PA(16:0/16:1(9Z)); CL(12:0/12:0/15:1(9Z)/25:1(9Z)); 1-MLCL(0:0/16:0/16:0/16:0); 2-MLCL(16:0/16:0/16:0/0:0); CDP-DG(12:0/12:0); CDP-DG(15:1(9Z)/25:1(9Z)); PA(12:0/12:0); PG(12:0/12:0); Glycerone phosphate; PGP(12:0/12:0)